One subsystem of SRR9206431.asm1 (Gibbons-Lab/2021_microbiome_course_data), a genome-scale metabolic model of an organism or community that the file does not name: 13 reactions and 14 genes.
The model file names no subsystems; reactions are grouped by the subsystem or pathway that their identifiers have in BiGG, VMH, KEGG or MetaCyc, so a group may be only a fragment of its pathway.

- ATP + Alpha-D-Ribose 5-phosphate <=> AMP + H+ + 5-Phospho-alpha-D-ribose 1-diphosphate in the cytosol. Phosphoribosylpyrophosphate synthetase (EC 2.7.6.1), encoded by k141_46_162. MetaNetX MNXR103215.
- ATP + 5-Phospho-alpha-D-ribose 1-diphosphate => Diphosphate + 1-(5-Phosphoribosyl)-ATP in the cytosol. ATP phosphoribosyltransferase (EC 2.4.2.17), encoded by k141_38_46. Rhea 18473, 18474; KEGG R01071; MetaNetX MNXR96132.
- H2O + 1-(5-Phosphoribosyl)-ATP => H+ + Diphosphate + 1-(5-Phosphoribosyl)-AMP in the cytosol. Phosphoribosyl-ATP pyrophosphatase (EC 3.6.1.31), encoded by k141_29_18 or k141_30_17 or k141_38_47. Rhea 22828, 22829; KEGG R04035; MetaNetX MNXR103155.
- H2O + 1-(5-Phosphoribosyl)-AMP => 1-(5-Phosphoribosyl)-5-[(5-phosphoribosylamino)methylideneamino]imidazole-4-carboxamide in the cytosol. Phosphoribosyl-AMP cyclohydrolase (EC 3.5.4.19), encoded by k141_30_17 or k141_38_47. Rhea 20049, 20050; KEGG R04037; MetaNetX MNXR103154.
- 1-(5-Phosphoribosyl)-5-[(5-phosphoribosylamino)methylideneamino]imidazole-4-carboxamide <=> 5-[(5-phospho-1-deoxyribulos-1-ylamino)methylideneamino]-1-(5-phosphoribosyl)imidazole-4-carboxamide in the cytosol. 1-(5-phosphoribosyl)-5-[(5-phosphoribosylamino)methylideneamino)imidazole-4-carboxamide isomerase (EC 5.3.1.16), encoded by k141_30_15. Rhea 15469, 15470; KEGG R04640; MetaNetX MNXR103169.
- L-Glutamine + 5-[(5-phospho-1-deoxyribulos-1-ylamino)methylideneamino]-1-(5-phosphoribosyl)imidazole-4-carboxamide => 5-Amino-1-(5-Phospho-D-ribosyl)imidazole-4-carboxamide + D-erythro-1-(Imidazol-4-yl)glycerol 3-phosphate + L-Glutamate + H+ in the cytosol. Imidazole-glycerol-3-phosphate synthase (EC 2.4.2.-, 4.1.3.-), encoded by k141_30_14 or k141_30_16 or (k141_30_14 and k141_30_16). Rhea 24793, 24794; KEGG R04558; MetaNetX MNXR100811.
- D-erythro-1-(Imidazol-4-yl)glycerol 3-phosphate => H2O + 3-(Imidazol-4-yl)-2-oxopropyl phosphate in the cytosol. Imidazoleglycerol-phosphate dehydratase (EC 4.2.1.19), encoded by k141_38_49. Rhea 11040, 11041; KEGG R03457; MetaNetX MNXR100813.
- L-Glutamate + 3-(Imidazol-4-yl)-2-oxopropyl phosphate => 2-Oxoglutarate + L-Histidinol phosphate in the cytosol. Histidinol-phosphate transaminase (EC 2.6.1.9), encoded by k141_12_71 or k141_38_48 or k141_79_32. Rhea 23744, 23745; KEGG R03243; MetaNetX MNXR95852.
- H2O + L-Histidinol phosphate => L-Histidinol + Phosphate in the cytosol. Histidinol-phosphatase (EC 3.1.3.15), encoded by k141_18_20 or k141_38_49 or k141_41_13. Rhea 14465, 14466; KEGG R03013; MetaNetX MNXR100642.
- H2O + L-Histidinol + 2 NAD+ => 3 H+ + L-Histidine + 2 NADH in the cytosol. Histidinol dehydrogenase, cytosol (EC 1.1.1.23), encoded by k141_38_47. Rhea 20641, 20642; KEGG R01158; MetaNetX MNXR100587.
- H2O + L-Histidinol + 2 NAD+ => 3 H+ + L-Histidine + 2 NADH in the cytosol. Histidinol dehydrogenase (EC 1.1.1.23), encoded by k141_38_47. Rhea 20641, 20642; KEGG R01158; MetaNetX MNXR100587.
- L-Histidinol + NAD+ <=> H+ + L-histidinal + NADH in the cytosol. Histidinol dehydrogenase step (Histidinal forming), encoded by k141_38_47.
- H2O + L-histidinal + NAD+ => 2 H+ + L-Histidine + NADH in the cytosol. Histidinol dehydrogenase (histidine forming), encoded by k141_38_47.

Genes: k141_38_46, k141_38_47, k141_18_20, k141_38_49, k141_41_13, k141_12_71, k141_38_48, k141_79_32, k141_30_14, k141_30_16, k141_30_17, k141_29_18, k141_30_15, k141_46_162

Subsystem: Histidine metabolism